Path2Models BMID000000142127: Glyoxylate and dicarboxylate metabolism
Organism: Tetrapisispora blattae (strain ATCC 34711 / CBS 6284 / DSM 70876 / NBRC 10599 / NRRL Y-10934 / UCD 77-7)
14 reactions and 19 genes.
The model assigns no subsystems; reactions are grouped by the KEGG pathway of their KEGG reaction, so a group may be only a fragment of its pathway. Arrows are two-way because the pipeline did not curate directions.

- H2O + cis-aconitate(3-) ⇌ isocitrate(3-) in the intracellular. isocitrate hydro-lyase (cis-aconitate-forming) (EC 4.2.1.3), encoded by ACO1 or ACO2.
- isocitrate(3-) ⇌ succinate(2-) + glyoxylate in the intracellular. isocitrate glyoxylate-lyase (succinate-forming) (EC 4.1.3.1), encoded by ICL2 or ICL1.
- L-serine + glyoxylate ⇌ glycine + 3-hydroxypyruvate in the intracellular. L-Serine:glyoxylate aminotransferase (EC 2.6.1.45), encoded by AGX1 or SHM1 or TBLA0G03400.
- (6R)-5,10-methylenetetrahydrofolate + H2O + glycine ⇌ L-serine + (6S)-5,6,7,8-tetrahydrofolate in the intracellular. 5,10-Methylenetetrahydrofolate:glycine hydroxymethyltransferase (EC 2.1.2.1), encoded by SHM1 or TBLA0G03400 or GCV1.
- glycine + (6S)-5,6,7,8-tetrahydrofolate + NAD(+) ⇌ NADH(2-) + CO(2) + NH4(+) + (6R)-5,10-methylenetetrahydrofolate in the intracellular. glycine synthase (EC 1.4.4.2, 1.8.1.4, 2.1.2.10), encoded by GCV3 or GCV1.
- H(+) + NADH(2-) + oxaloacetate ⇌ NAD(+) + (S)-malate in the intracellular. (S)-malate:NAD+ oxidoreductase (EC 1.1.1.299, 1.1.1.37, 1.1.1.38), encoded by TBLA0A07800 or MDH3 or MDH1.
- H2O + acetyl-CoA(4-) + glyoxylate ⇌ H(+) + CoA + (S)-malate in the intracellular. acetyl-CoA:glyoxylate C-acetyltransferase (thioester-hydrolysing, carboxymethyl-forming) (EC 2.3.3.9, 4.1.3.2), encoded by MLS1.
- H(+) + L-glutamine zwitterion + ADP + phosphate ⇌ NH4(+) + ATP + L-glutamate in the intracellular. L-Glutamate:ammonia ligase (ADP-forming) (EC 6.3.1.2), encoded by GLN1.
- 2-oxoglutarate + glycine ⇌ glyoxylate + L-glutamate in the intracellular. Glycine:2-oxoglutarate aminotransferase (EC 2.6.1.4, 2.6.1.44), encoded by AGX1.
- H2O + cis-aconitate(3-) ⇌ citrate in the intracellular. citrate hydro-lyase (cis-aconitate-forming) (EC 4.2.1.3, 4.2.1.4), encoded by ACO1 or ACO2.
- H2O + acetyl-CoA(4-) + oxaloacetate ⇌ H(+) + CoA + citrate in the intracellular. acetyl-CoA:oxaloacetate C-acetyltransferase (thioester-hydrolysing) (EC 2.3.3.1, 2.3.3.3, 4.1.3.7), encoded by CIT3 or TBLA0D04320.
- CoA + acetoacetyl-CoA(4-) ⇌ 2 acetyl-CoA(4-) in the intracellular. Acetyl-CoA:acetyl-CoA C-acetyltransferase (EC 2.3.1.16, 2.3.1.9), encoded by ERG10.
- H(+) + 3-phospho-D-glycerate + ADP ⇌ D-glycerate + ATP in the intracellular. ATP:(R)-glycerate 3-phosphotransferase (EC 2.7.1.31), encoded by TDA10.
- 2 H2O + dioxygen ⇌ 2 hydrogen peroxide in the intracellular. hydrogen-peroxide:hydrogen-peroxide oxidoreductase (EC 1.11.1.21, 1.11.1.6), encoded by CTA1.